Purine synthesis in Escherichia coli 2853500
Subsystem of AGORA2 Escherichia coli 2853500, a genome-scale metabolic model of Escherichia coli 2853500, version 2.01. It holds 13 reactions and 13 genes.

1. adenylsuccinate lyase (ADSL1r), EC 4.3.2.2
   N6-(1,2-Dicarboxyethyl)-AMP ⇌ AMP + Fumarate  (cytosol)
   Genes: (WP_000423750.1 or EC2853500_RS15380) or (WP_000423750.1 or EC2853500_RS15380)

2. adenylosuccinate lyase (ADSL2r), EC 4.3.2.2
   (S)-2-[5-Amino-1-(5-phospho-D-ribosyl)imidazole-4-carboxamido]succinate ⇌ 5-Amino-1-(5-Phospho-D-ribosyl)imidazole-4-carboxamide + Fumarate  (cytosol)
   Genes: (EC2853500_RS15380 or WP_000423750.1) or (EC2853500_RS15380 or WP_000423750.1)

3. Phosphoribosylaminoimidazolecarboxamide Formyltransferase (AICART), EC 2.1.2.3
   10-Formyltetrahydrofolate + 5-Amino-1-(5-Phospho-D-ribosyl)imidazole-4-carboxamide ⇌ 5-Formamido-1-(5-phospho-D-ribosyl)imidazole-4-carboxamide + 5,6,7,8-Tetrahydrofolate  (cytosol)
   Genes: 1116020.3.4644_12.peg

4. IMP Cyclohydrolase (IMPC), EC 2.1.2.3, 3.5.4.10
   H2O + IMP ⇌ 5-Formamido-1-(5-phospho-D-ribosyl)imidazole-4-carboxamide  (cytosol)
   Genes: 1116020.3.4644_12.peg

5. Glutamine Phosphoribosyldiphosphate Amidotransferase (GLUPRT), EC 2.4.2.14
   L-glutamine + H2O + 5-Phospho-alpha-D-ribose 1-diphosphate → L-glutamate + Diphosphate + 5-Phospho-beta-D-ribosylamine  (cytosol)
   Genes: 1116020.3.2857.peg

6. phosphoribosylglycinamide synthetase (PRAGS), EC 6.3.4.13
   ATP + Glycine + 5-Phospho-beta-D-ribosylamine → ADP + N1-(5-Phospho-D-ribosyl)glycinamide + H+ + phosphate  (cytosol)
   Genes: 1116020.3.4643.peg

7. phosphoribosylglycinamide formyltransferase, irreversible (GARFTi), EC 2.1.2.2
   10-Formyltetrahydrofolate + N1-(5-Phospho-D-ribosyl)glycinamide → N2-Formyl-N1-(5-phospho-D-ribosyl)glycinamide + H+ + 5,6,7,8-Tetrahydrofolate  (cytosol)
   Genes: 1116020.3.3081_3.peg or 1116020.3.4557_4.peg

8. Phosphoribosylformylglycinamidine Synthase (PRFGS), EC 6.3.5.3
   ATP + N2-Formyl-N1-(5-phospho-D-ribosyl)glycinamide + L-glutamine + H2O → ADP + 2-(Formamido)-N1-(5-phospho-D-ribosyl)acetamidine + L-glutamate + H+ + phosphate  (cytosol)
   Genes: 1116020.3.3143_5_6.peg or 1116020.3.3143_5_6.peg

9. phosphoribosylaminoimidazole synthase (PRAIS), EC 6.3.3.1
   ATP + 2-(Formamido)-N1-(5-phospho-D-ribosyl)acetamidine → ADP + 5-amino-1-(5-phospho-D-ribosyl)imidazole + 2 H+ + phosphate  (cytosol)
   Genes: 1116020.3.3080_8.peg

10. Phosphoribosylaminoimidazole carboxylase (AIRC4), EC 4.1.1.21
   5-amino-1-(5-phospho-D-ribosyl)imidazole + ATP + Bicarbonate → 5-amino-1-(5-phospho-D-ribosyl)imidazole-4-carboxylate + ADP + H+ + phosphate  (cytosol)
   Genes: 1116020.3.750_9.peg

11. phosphoribosylaminoimidazolesuccinocarboxamide synthase (PRASCSi), EC 6.3.2.6
   5-amino-1-(5-phospho-D-ribosyl)imidazole-4-carboxylate + L-aspartate + ATP → (S)-2-[5-Amino-1-(5-phospho-D-ribosyl)imidazole-4-carboxamido]succinate + ADP + H+ + phosphate  (cytosol)
   Genes: 1116020.3.3054_10.peg

12. GAR transformylase-T (GART), EC 2.1.2.-
   ATP + Formate + N1-(5-Phospho-D-ribosyl)glycinamide → ADP + N2-Formyl-N1-(5-phospho-D-ribosyl)glycinamide + H+ + phosphate  (cytosol)
   Genes: EC2853500_RS02455

13. Insosine Kinase (INSK), EC 2.7.1.73
   ATP + Inosine → ADP + H+ + IMP  (cytosol)
   Genes: EC2853500_RS20275

Genes: WP_000423750.1, EC2853500_RS15380, 1116020.3.4644_12.peg, 1116020.3.750_9.peg, 1116020.3.3081_3.peg, 1116020.3.4557_4.peg, EC2853500_RS02455, 1116020.3.2857.peg, EC2853500_RS20275, 1116020.3.4643.peg, 1116020.3.3080_8.peg, 1116020.3.3054_10.peg, 1116020.3.3143_5_6.peg